Organism: Homo sapiens
Category: Metabolic

## Description
A triglyceride (TG, triacylglycerol, TAG, or triacylglyceride) is an ester derived from glycerol and three fatty acids. Triglycerides are the main constituents of body fat in humans and other animals, as well as vegetable fat. They are also present in the blood to enable the bidirectional transference of adipose fat and blood glucose from the liver, and are a major component of human skin oils. (Wikipedia) De novo biosynthesis of triglycerides is also known as the phosphatidic acid pathway, and it is mainly associated with the liver and adipose tissue. All membrane-localized enzymes are coloured dark green in the image. First, dihydroxyacetone phosphate (or glycerone phosphate) from glycolysis is used by the cytosolic enzyme glycerol-3-phosphate dehydrogenase [NAD(+)] to synthesize sn-glycerol 3-phosphate. Second, the mitochondrial outer membrane enzyme glycerol-3-phosphate acyltransferase esterifies an acyl-group to the sn-1 position of sn-glycerol 3-phosphate to form 1-acyl-sn-glycerol 3-phosphate (lysophosphatidic acid or LPA). The next three steps are localized to the endoplasmic reticulum membrane. The enzyme 1-acyl-sn-glycerol-3-phosphate acyltransferase converts LPA into phosphatidic acid (1,2-diacyl-sn-glycerol 3-phosphate) by esterifying an acyl-group to the sn-2 position of the glycerol backbone. Next, magnesium-dependent phosphatidate phosphatase catalyzes the conversion of phosphatidic acid into diacylglycerol. Last, the enzyme diacylglycerol O-acyltransferase synthesizes triacylglycerol from diacylglycerol and a fatty acyl-CoA.

## Reactions
1. NADH + Dihydroxyacetone phosphate + Hydrogen Ion => NAD + Glycerol 3-phosphate; enzyme: Glycerol-3-phosphate dehydrogenase [NAD(+)], cytoplasmic (GPD1)
2. Anteisopentacosanoyl-CoA + Glycerol 3-phosphate => Coenzyme A + LPA(a-25:0/0:0); enzyme: Glycerol-3-phosphate acyltransferase 1, mitochondrial (GPAM)
3. Eicosanoyl-CoA + LPA(a-25:0/0:0) => Coenzyme A + PA(a-25:0/20:0); enzyme: 1-acyl-sn-glycerol-3-phosphate acyltransferase alpha (AGPAT1)
4. Water + PA(a-25:0/20:0) => DG(a-25:0/20:0/0:0) + Phosphate; enzyme: Phosphatidate phosphatase LPIN1 (LPIN1)
5. Eicosanoyl-CoA + DG(a-25:0/20:0/0:0) => Coenzyme A + TG(a-25:0/20:0/20:0); enzyme: Diacylglycerol O-acyltransferase 1 (DGAT1)

## Linked pathways
Glycolysis via Dihydroxyacetone phosphate

## Proteins
Glycerol-3-phosphate acyltransferase 1, mitochondrial (GPAM, Q9HCL2); Glycerol-3-phosphate dehydrogenase [NAD(+)], cytoplasmic (GPD1, P21695); 1-acyl-sn-glycerol-3-phosphate acyltransferase alpha (AGPAT1, Q99943); Diacylglycerol O-acyltransferase 1 (DGAT1, O75907); Phosphatidate phosphatase LPIN1 (LPIN1, Q14693)

## Metabolites
Anteisopentacosanoyl-CoA; Coenzyme A; DG(a-25:0/20:0/0:0); Dihydroxyacetone phosphate; Eicosanoyl-CoA; Glycerol 3-phosphate; Hydrogen Ion; LPA(a-25:0/0:0); NAD; NADH; PA(a-25:0/20:0); Phosphate; TG(a-25:0/20:0/20:0); Water

## References
PMID 18238778, PMID 21873652, PMID 16214399, PMID 8944226, PMID 24549054, PMID 7772607, PMID 14702039, PMID 17974005

Pathway: De Novo Triacylglycerol Biosynthesis TG(a-25:0/20:0/20:0) (SMP0039005, PW039909)